Lipopolysaccharide biosynthesis in Synechococcus sp. JA-3-3Ab
Subsystem of KBase model GCF_000013205.1, a genome-scale metabolic model of Synechococcus sp. JA-3-3Ab. It holds 18 reactions and 5 genes.
The model file names no subsystems; reactions are grouped by the subsystem or pathway that their identifiers have in BiGG, VMH, KEGG or MetaCyc, so a group may be only a fragment of its pathway.

1. (R)-3-Hydroxytetradecanoly-[acyl-carrier-protein]:UDP-N-acetyl-glucosamine 3-O-(3-hydroxytetradecanoyl)transferase, EC 2.3.1.129
   UDP-N-acetylglucosamine + H+ + HMA → UDP-3-O-(beta-hydroxymyristoyl)-N-acetylglucosamine + ACP  (cytosol)
   Genes: CYA_RS09240

2. UDP-3-O-[(3R)-3-hydroxymyristoyl]-N-acetylglucosamine amidohydrolase, EC 3.5.1.108
   H2O + UDP-3-O-(beta-hydroxymyristoyl)-N-acetylglucosamine ⇌ Acetate + UDP-3-O-(beta-hydroxymyristoyl)-D-glucosamine  (cytosol)
   Genes: CYA_RS09215

3. (3R)-3-hydroxymyristoyl-[acyl-carrier protein]:UDP-3-O-[(3R)-3-hydroxymyristoyl]-alpha-D-glucosamine N-acetyltransferase, EC 2.3.1.191
   UDP-3-O-(beta-hydroxymyristoyl)-D-glucosamine + HMA → UDP-2,3-bis(3-hydroxytetradecanoyl)glucosamine + ACP  (cytosol)
   Genes: CYA_RS04750

4. UDP-2,3-bis(3-hydroxytetradecanoyl)glucosamine:2,3-bis-(3-hydroxytetradecanoyl)-alpha-D-glucosaminyl-1-phosphate 2,3-bis(3-hydroxytetradecanoyl)-glucosaminyltransferase, EC 2.4.1.182
   UDP-2,3-bis(3-hydroxytetradecanoyl)glucosamine + Lipid X ⇌ UDP + Lipid A disaccharide  (cytosol)
   Genes: CYA_RS09245 and CYA_RS04065

5. ATP:2,3,2',3'-tetrakis(3-hydroxytetradecanoyl)-D-glucosaminyl-beta-D-1,6-glucosaminyl-alpha-phosphate 4-O'-phosphotransferase, EC 2.7.1.130
   ATP + Lipid A disaccharide → ADP + H+ + Lipid IV(A)  (cytosol)

6. CMP-3-deoxy-D-manno-oct-2-ulosonate:lipid IVA 3-deoxy-D-manno-oct-2-ulosonate transferase, EC 2.4.99.12
   CMP-KDO + Lipid IV(A) → CMP + H+ + KDO-lipid IV(A)  (cytosol)

7. CMP-3-deoxy-D-manno-oct-2-ulosonate:(KDO)-lipid IVA 3-deoxy-D-manno-oct-2-ulosonate transferase, EC 2.4.99.13
   CMP-KDO + KDO-lipid IV(A) → CMP + H+ + kdo2-lipid iva  (cytosol)

8. Endotoxin Synthesis (lauroyl transferase), EC 2.3.1.-, 2.3.1.241
   kdo2-lipid iva + Dodecanoyl-ACP → Lauroyl-KDO2-lipid IV(A) + ACP  (cytosol)

9. Endotoxin Synthesis (myristoyl transferase), EC 2.3.1.-
   Lauroyl-KDO2-lipid IV(A) + Myristoyl-ACP → kdo2-lipid a + ACP  (cytosol)

10. UDP-2,3-bis[(3R)-3-hydroxymyristoyl]-alpha-D-glucosamine 2,3-bis[(3R)-3-hydroxymyristoyl]-beta-D-glucosaminyl 1-phosphate phosphohydrolase, EC 3.6.1.54
   H2O + UDP-2,3-bis(3-hydroxytetradecanoyl)glucosamine → 2 H+ + UMP + Lipid X  (cytosol)

11. phosphoenolpyruvate:D-arabinose-5-phosphate C-(1-carboxyvinyl)transferase (phosphate-hydrolysing, 2-carboxy-2-oxoethyl-forming), EC 2.5.1.55, 4.1.2.16
   H2O + Phosphoenolpyruvate + D-Arabinose5-phosphate → Phosphate + 3-Deoxy-D-manno-octulosonate8-phosphate  (cytosol)

12. 3-Deoxy-D-manno-octulosonate-8-phosphate 8-phosphohydrolase, EC 3.1.3.45
   H2O + 3-Deoxy-D-manno-octulosonate8-phosphate → Phosphate + KDO  (cytosol)

13. CTP:3-deoxy-D-manno-octulosonate cytidylyltransferase, EC 2.7.7.38
   CTP + KDO → PPi + H+ + CMP-KDO  (cytosol)

14. D-glycero-beta-D-manno-heptose-7-phosphate aldose-ketose-isomerase, EC 5.3.1.28
   Sedoheptulose7-phosphate → D-Glycero-D-manno-heptose7-phosphate  (cytosol)

15. ATP:D-glycero-beta-D-manno-heptose 7-phosphate 1-phosphotransferase, EC 2.7.1.167
   ATP + D-Glycero-D-manno-heptose7-phosphate → ADP + H+ + D-Glycero-D-manno-heptose1-7-bisphosphate  (cytosol)

16. D-glycero-beta-D-manno-heptose 1,7-bisphosphate 7-phosphohydrolase, EC 3.1.3.82
   H2O + D-Glycero-D-manno-heptose1-7-bisphosphate → Phosphate + D-Glycero-D-manno-heptose1-phosphate  (cytosol)

17. ATP:D-glycero-beta-D-manno-heptose 1-phosphate adenylyltransferase, EC 2.7.7.70
   ATP + D-Glycero-D-manno-heptose1-phosphate → PPi + ADP-D-glycero-D-manno-heptose  (cytosol)

18. ADP-D-glycero-D-manno-heptose 6-epimerase, EC 5.1.3.20
   ADP-D-glycero-D-manno-heptose → ADP-L-glycero-D-manno-heptose  (cytosol)

Genes: CYA_RS09245, CYA_RS04065, CYA_RS04750, CYA_RS09215, CYA_RS09240